# beta-Lactam resistance - Flavobacterium psychrophilum V3-5
KEGG pathway fpv01501
Organism: Flavobacterium psychrophilum V3-5 (Prokaryotes > Bacteria > Bacteroidota > Flavobacterium)
Genes are placed on KEGG's reference pathway by orthology. The organism may not use every step.
Class: Human Diseases > Drug resistance: antimicrobial

Interactions and regulation (reference wiring, genes placed by orthology):
beta-Lactam antibiotics inhibits IA03_00055 [mrcA], IA03_12005 [mrdA], IA03_10160 [ftsI] and the complex of IA03_04370 [acrB]/IA03_08775 [acrB] + IA03_04365 [acrA]/IA03_08780 [acrA] + IA03_02520 [tolC] group (IA03_02520 [tolC], IA03_08785 [tolC], IA03_10430 [tolC], IA03_11920 [tolC], IA03_04375 [oprM]).

Genes:
IA03_08485: transcriptional regulator [K02171]
IA03_04365: hemolysin D [K03585]
IA03_08780: RND transporter [K03585]
IA03_04370: multidrug transporter AcrB [K18138]
IA03_08775: multidrug transporter AcrB [K18138]
IA03_04375: RND transporter [K18139]
IA03_02520: transporter [K12340]
IA03_08785: transporter [K12340]
IA03_10430: transporter [K12340]
IA03_11920: transporter [K12340]
IA03_00055: penicillin-binding protein [K05366; EC 2.4.99.28, 3.4.16.4]
IA03_12005: penicillin-binding protein [K05515; EC 3.4.16.4]
IA03_10160: penicillin-binding protein [K03587; EC 3.4.16.4]
